One subsystem of sMtb_sbml_2 (erolkavvas/iEK1011_materials), a genome-scale metabolic model of Mycobacterium tuberculosis H37Rv: 193 reactions and 40 genes.

reaction | equation | compartment | EC | gene rule | PMID
R07257 | Undecaprenyl phosphate + GDP-mannose => GDP + D-Mannosyl-1-phosphoundecaprenol | cytoplasm | - | ppm1 | -
MNXR90581 | C78-alpha-mycolate-ACP + D-Mannosyl-1-phosphoundecaprenol => Acyl-carrier protein + C78-alpha-mycolate-PP | cytoplasm | - | Rv3802c | -
FABD | Acyl-carrier protein + Malonyl-CoA => CoA + Malonyl-[acyl-carrier protein] | cytoplasm | - | fabD | -
KASB19 | C54-acyl-ACP + Malonyl-[acyl-carrier protein] => CO2 + Acyl-carrier protein + beta-keto-C56-acyl-ACP | cytoplasm | - | kasB and kasA | -
MYCOE | Acyl-carrier protein + 0.145 alpha-mycolate C78 (26) + 0.317 alpha-mycolate C80 (26) + 0.138 alpha-mycolate C82 (26) + 0.131 methoxy-mycolate C85 (26) + 0.152 methoxy-mycolate C87 (26) + 0.117 keto-mycolate C86 (26) => H2O + C78-alpha-mycolate-ACP | cytoplasm | - | - | -
FABG20 | H+ + NADPH + beta-keto-C56-acyl-ACP => NADP+ + D-3-hydroxy-C56-acyl-ACP | cytoplasm | - | fabG1 or fabG2 or fabG3 or fabG4 or Rv2766c | -
HADA20 | D-3-hydroxy-C56-acyl-ACP => H2O + trans-delta-2-enoyl-C56-acyl-ACP | cytoplasm | - | hadA and hadB and hadC | -
INHA20 | H+ + NADH + trans-delta-2-enoyl-C56-acyl-ACP => NAD+ + C56-acyl-ACP | cytoplasm | - | inhA | -
KASB20 | C56-acyl-ACP + Malonyl-[acyl-carrier protein] => CO2 + Acyl-carrier protein + beta-keto-C58-acyl-ACP | cytoplasm | - | kasB and kasA | -
FABG21 | H+ + NADPH + beta-keto-C58-acyl-ACP => NADP+ + D-3-hydroxy-C58-acyl-ACP | cytoplasm | - | fabG1 or fabG2 or fabG3 or fabG4 or Rv2766c | -
HADA21 | D-3-hydroxy-C58-acyl-ACP => H2O + trans-delta-2-enoyl-C58-acyl-ACP | cytoplasm | - | hadA and hadB and hadC | -
INHA21 | H+ + NADH + trans-delta-2-enoyl-C58-acyl-ACP => NAD+ + C58-acyl-ACP | cytoplasm | - | inhA | -
DESA13 | 2 NADP+ + C58-acyl-ACP => 2 H+ + 2 NADPH + cis-delta-2-19,37-enoyl-C58-acyl-ACP | cytoplasm | - | desA1 and desA2 and desA3 | -
MMAA42 | H2O + S-Adenosyl-L-methionine + cis-delta-2-19,37-enoyl-C58-acyl-ACP => S-Adenosyl-L-homocysteine + cis-delta-37-methyl-hydroxy-C59-acyl-ACP | cytoplasm | - | mmaA4 | -
MYCO2 | NADP+ + cis-delta-37-methyl-hydroxy-C59-acyl-ACP => H+ + NADPH + cis-delta-37-methyl-keto-C59-acyl-ACP | cytoplasm | - | - | -
MMAA26 | S-Adenosyl-L-methionine + cis-delta-37-methyl-keto-C59-acyl-ACP => S-Adenosyl-L-homocysteine + cis-keto-C60-meroacyl-ACP | cytoplasm | - | mmaA2 | -
FADE325 | ATP + H2O + cis-keto-C60-meroacyl-ACP => Diphosphate + Acyl-carrier protein + cis-keto-C60-meroacyl-AMP | cytoplasm | - | fadD32 | -
PKS136 | H+ + H2O + NADH + 2-carboxyl-C26-acyl-CoA + cis-keto-C60-meroacyl-AMP => CoA + NAD+ + CO2 + AMP + keto-mycolate C86 (26) | cytoplasm | - | pks13 | -
MMAA32 | S-Adenosyl-L-methionine + cis-delta-37-methyl-hydroxy-C59-acyl-ACP => S-Adenosyl-L-homocysteine + cis-delta-37-methyl-hydroxymethyl-C60-acyl-ACP | cytoplasm | - | mmaA3 | -
MMAA25 | S-Adenosyl-L-methionine + cis-delta-37-methyl-hydroxymethyl-C60-acyl-ACP => S-Adenosyl-L-homocysteine + cis-methoxy-C61-meroacyl-cp-ACP | cytoplasm | - | mmaA2 or cmaA2 | -
FADE324 | ATP + H2O + cis-methoxy-C61-meroacyl-cp-ACP => Diphosphate + Acyl-carrier protein + cis-methoxy-C61-meroacyl-cp-AMP | cytoplasm | - | fadD32 | -
PKS135 | H+ + H2O + NADH + 2-carboxyl-C26-acyl-CoA + cis-methoxy-C61-meroacyl-cp-AMP => CoA + NAD+ + CO2 + AMP + methoxy-mycolate C87 (26) | cytoplasm | - | pks13 | -
DES13 | 2 NADP+ + C56-acyl-ACP => 2 H+ + 2 NADPH + cis-delta-2-19,37-enoyl-C56-acyl-ACP | cytoplasm | - | desA1 and desA2 and desA3 | -
MMAA41 | H2O + S-Adenosyl-L-methionine + cis-delta-2-19,37-enoyl-C56-acyl-ACP => S-Adenosyl-L-homocysteine + cis-delta-37-methyl-hydroxy-C57-acyl-ACP | cytoplasm | - | mmaA4 | -
MMAA31 | S-Adenosyl-L-methionine + cis-delta-37-methyl-hydroxy-C57-acyl-ACP => S-Adenosyl-L-homocysteine + cis-delta-37-methyl-hydroxymethyl-C58-acyl-ACP | cytoplasm | - | mmaA3 | -
MMAA24 | S-Adenosyl-L-methionine + cis-delta-37-methyl-hydroxymethyl-C58-acyl-ACP => S-Adenosyl-L-homocysteine + cis-methoxy-C59-meroacyl-cp-ACP | cytoplasm | - | mmaA2 or cmaA2 | -
FADE323 | ATP + H2O + cis-methoxy-C59-meroacyl-cp-ACP => Diphosphate + Acyl-carrier protein + cis-methoxy-C59-meroacyl-cp-AMP | cytoplasm | - | fadD32 | -
PKS134 | H+ + H2O + NADH + 2-carboxyl-C26-acyl-CoA + cis-methoxy-C59-meroacyl-cp-AMP => CoA + NAD+ + CO2 + AMP + methoxy-mycolate C85 (26) | cytoplasm | - | pks13 | -
KASB18 | C52-acyl-ACP + Malonyl-[acyl-carrier protein] => CO2 + Acyl-carrier protein + beta-keto-C54-acyl-ACP | cytoplasm | - | kasB and kasA | -
FABG19 | H+ + NADPH + beta-keto-C54-acyl-ACP => NADP+ + D-3-hydroxy-C54-acyl-ACP | cytoplasm | - | fabG1 or fabG2 or fabG3 or fabG4 or Rv2766c | -
HADA19 | D-3-hydroxy-C54-acyl-ACP => H2O + trans-delta-2-enoyl-C54-acyl-ACP | cytoplasm | - | hadA and hadB and hadC | -
INHA19 | H+ + NADH + trans-delta-2-enoyl-C54-acyl-ACP => NAD+ + C54-acyl-ACP | cytoplasm | - | inhA | -
DESA12 | 2 NADP+ + C54-acyl-ACP => 2 H+ + 2 NADPH + cis-delta-2-19,31-enoyl-C54-acyl-ACP | cytoplasm | - | desA1 and desA2 and desA3 | -
MMAA23 | S-Adenosyl-L-methionine + cis-delta-2-19,31-enoyl-C54-acyl-ACP => S-Adenosyl-L-homocysteine + cis-delta-1-31-enoyl-19-cp-C55-acyl-ACP | cytoplasm | - | mmaA2 | -
PCAA3 | S-Adenosyl-L-methionine + cis-delta-1-31-enoyl-19-cp-C55-acyl-ACP => S-Adenosyl-L-homocysteine + 19,31-cp-C56-acyl-ACP | cytoplasm | - | pcaA | -
FADD323 | ATP + H2O + 19,31-cp-C56-acyl-ACP => Diphosphate + Acyl-carrier protein + 19,31-cp-C56-acyl-AMP | cytoplasm | - | fadD32 | -
PKS133 | H+ + H2O + NADH + 2-carboxyl-C26-acyl-CoA + 19,31-cp-C56-acyl-AMP => CoA + NAD+ + CO2 + AMP + alpha-mycolate C82 (26) | cytoplasm | - | pks13 | -
KASB15 | Malonyl-[acyl-carrier protein] + C46-acyl-ACP => CO2 + Acyl-carrier protein + beta-keto-C48-acyl-ACP | cytoplasm | - | kasB and kasA | -
FABG16 | H+ + NADPH + beta-keto-C48-acyl-ACP => NADP+ + D-3-hydroxy-C48-acyl-ACP | cytoplasm | - | fabG1 or fabG2 or fabG3 or fabG4 or Rv2766c | -
HADA16 | D-3-hydroxy-C48-acyl-ACP => H2O + trans-delta-2-enoyl-C48-acyl-ACP | cytoplasm | - | hadA and hadB and hadC | -
INHA16 | H+ + NADH + trans-delta-2-enoyl-C48-acyl-ACP => NAD+ + C48-acyl-ACP | cytoplasm | - | inhA | -
KASB16 | Malonyl-[acyl-carrier protein] + C48-acyl-ACP => CO2 + Acyl-carrier protein + beta-keto-C50-acyl-ACP | cytoplasm | - | kasB and kasA | -
FABG17 | H+ + NADPH + beta-keto-C50-acyl-ACP => NADP+ + D-3-hydroxy-C50-acyl-ACP | cytoplasm | - | fabG1 or fabG2 or fabG3 or fabG4 or Rv2766c | -
HADA17 | D-3-hydroxy-C50-acyl-ACP => H2O + trans-delta-2-enoyl-C50-acyl-ACP | cytoplasm | - | hadA and hadB and hadC | -
INHA17 | H+ + NADH + trans-delta-2-enoyl-C50-acyl-ACP => NAD+ + C50-acyl-ACP | cytoplasm | - | inhA | -
DESA11 | 2 NADP+ + C50-acyl-ACP => 2 H+ + 2 NADPH + cis-delta-2-19,31-enoyl-C50-acyl-ACP | cytoplasm | - | desA1 and desA2 and desA3 | -
MMAA21 | S-Adenosyl-L-methionine + cis-delta-2-19,31-enoyl-C50-acyl-ACP => S-Adenosyl-L-homocysteine + cis-delta-1-31-enoyl-19-cp-C51-acyl-ACP | cytoplasm | - | mmaA2 | -
PCAA1 | S-Adenosyl-L-methionine + cis-delta-1-31-enoyl-19-cp-C51-acyl-ACP => S-Adenosyl-L-homocysteine + 19,31-cp-C54-acyl-ACP | cytoplasm | - | pcaA | -
FADD321 | ATP + H2O + 19,31-cp-C54-acyl-ACP => Diphosphate + Acyl-carrier protein + 19,31-cp-C52-acyl-AMP | cytoplasm | - | fadD32 | -
PKS131 | H+ + H2O + NADH + 2-carboxyl-C26-acyl-CoA + 19,31-cp-C52-acyl-AMP => CoA + NAD+ + CO2 + AMP + alpha-mycolate C78 (26) | cytoplasm | - | pks13 | -
KASB17 | C50-acyl-ACP + Malonyl-[acyl-carrier protein] => CO2 + Acyl-carrier protein + beta-keto-C52-acyl-ACP | cytoplasm | - | kasB and kasA | -
FABG18 | H+ + NADPH + beta-keto-C52-acyl-ACP => NADP+ + D-3-hydroxy-C52-acyl-ACP | cytoplasm | - | fabG1 or fabG2 or fabG3 or fabG4 or Rv2766c | -
HADA18 | D-3-hydroxy-C52-acyl-ACP => H2O + trans-delta-2-enoyl-C52-acyl-ACP | cytoplasm | - | hadA and hadB and hadC | -
INHA18 | H+ + NADH + trans-delta-2-enoyl-C52-acyl-ACP => NAD+ + C52-acyl-ACP | cytoplasm | - | inhA | -
DES12 | 2 NADP+ + C52-acyl-ACP => 2 H+ + 2 NADPH + cis-delta-2-19,31-enoyl-C52-acyl-ACP | cytoplasm | - | desA1 and desA2 and desA3 | -
MMAA22 | S-Adenosyl-L-methionine + cis-delta-2-19,31-enoyl-C52-acyl-ACP => S-Adenosyl-L-homocysteine + cis-delta-1-31-enoyl-19-cp-C53-acyl-ACP | cytoplasm | - | mmaA2 | -
PCAA2 | S-Adenosyl-L-methionine + cis-delta-1-31-enoyl-19-cp-C53-acyl-ACP => S-Adenosyl-L-homocysteine + 19,31-cp-C54-acyl-ACP | cytoplasm | - | pcaA | -
FADD322 | ATP + H2O + 19,31-cp-C54-acyl-ACP => Diphosphate + Acyl-carrier protein + 19,31-cp-C54-acyl-AMP | cytoplasm | - | fadD32 | -
PKS132 | H+ + H2O + NADH + 2-carboxyl-C26-acyl-CoA + 19,31-cp-C54-acyl-AMP => CoA + NAD+ + CO2 + AMP + alpha-mycolate C80 (26) | cytoplasm | - | pks13 | -
KASB11 | Malonyl-[acyl-carrier protein] + C38-acyl-ACP => CO2 + Acyl-carrier protein + beta-keto-C40-acyl-ACP | cytoplasm | - | kasB and kasA | -
FABG12 | H+ + NADPH + beta-keto-C40-acyl-ACP => NADP+ + D-3-hydroxy-C40-acyl-ACP | cytoplasm | - | fabG1 or fabG2 or fabG3 or fabG4 or Rv2766c | -
HADA12 | D-3-hydroxy-C40-acyl-ACP => H2O + trans-delta-2-enoyl-C40-acyl-ACP | cytoplasm | - | hadA and hadB and hadC | -
INHA12 | H+ + NADH + trans-delta-2-enoyl-C40-acyl-ACP => NAD+ + C40-acyl-ACP | cytoplasm | - | inhA | -
KASB12 | Malonyl-[acyl-carrier protein] + C40-acyl-ACP => CO2 + Acyl-carrier protein + beta-keto-C42-acyl-ACP | cytoplasm | - | kasB and kasA | -
FABG13 | H+ + NADPH + beta-keto-C42-acyl-ACP => NADP+ + D-3-hydroxy-C42-acyl-ACP | cytoplasm | - | fabG1 or fabG2 or fabG3 or fabG4 or Rv2766c | -
HADA13 | D-3-hydroxy-C42-acyl-ACP => H2O + trans-delta-2-enoyl-C42-acyl-ACP | cytoplasm | - | hadA and hadB and hadC | -
INHA13 | H+ + NADH + trans-delta-2-enoyl-C42-acyl-ACP => NAD+ + C42-acyl-ACP | cytoplasm | - | inhA | -
KASB13 | Malonyl-[acyl-carrier protein] + C42-acyl-ACP => CO2 + Acyl-carrier protein + beta-keto-C44-acyl-ACP | cytoplasm | - | kasB and kasA | -
FABG14 | H+ + NADPH + beta-keto-C44-acyl-ACP => NADP+ + D-3-hydroxy-C44-acyl-ACP | cytoplasm | - | fabG1 or fabG2 or fabG3 or fabG4 or Rv2766c | -
HADA14 | D-3-hydroxy-C44-acyl-ACP => H2O + trans-delta-2-enoyl-C44-acyl-ACP | cytoplasm | - | hadA and hadB and hadC | -
INHA14 | H+ + NADH + trans-delta-2-enoyl-C44-acyl-ACP => NAD+ + C44-acyl-ACP | cytoplasm | - | inhA | -
KASB14 | Malonyl-[acyl-carrier protein] + C44-acyl-ACP => CO2 + Acyl-carrier protein + beta-keto-C46-acyl-ACP | cytoplasm | - | kasB and kasA | -
FABG15 | H+ + NADPH + beta-keto-C46-acyl-ACP => NADP+ + D-3-hydroxy-C46-acyl-ACP | cytoplasm | - | fabG1 or fabG2 or fabG3 or fabG4 or Rv2766c | -
HADA15 | D-3-hydroxy-C46-acyl-ACP => H2O + trans-delta-2-enoyl-C46-acyl-ACP | cytoplasm | - | hadA and hadB and hadC | -
INHA15 | H+ + NADH + trans-delta-2-enoyl-C46-acyl-ACP => NAD+ + C46-acyl-ACP | cytoplasm | - | inhA | -
KASB10 | Malonyl-[acyl-carrier protein] + C36-acyl-ACP => CO2 + Acyl-carrier protein + beta-keto-C38-acyl-ACP | cytoplasm | - | kasB and kasA | -
FABG11 | H+ + NADPH + beta-keto-C38-acyl-ACP => NADP+ + D-3-hydroxy-C38-acyl-ACP | cytoplasm | - | fabG1 or fabG2 or fabG3 or fabG4 or Rv2766c | -
HADA11 | D-3-hydroxy-C38-acyl-ACP => H2O + trans-delta-2-enoyl-C38-acyl-ACP | cytoplasm | - | hadA and hadB and hadC | -
INHA11 | H+ + NADH + trans-delta-2-enoyl-C38-acyl-ACP => NAD+ + C38-acyl-ACP | cytoplasm | - | inhA | -
KASB9 | Malonyl-[acyl-carrier protein] + C34-acyl-ACP => CO2 + Acyl-carrier protein + beta-keto-C36-acyl-ACP | cytoplasm | - | kasB and kasA | -
FABG10 | H+ + NADPH + beta-keto-C36-acyl-ACP => NADP+ + D-3-hydroxy-C36-acyl-ACP | cytoplasm | - | fabG1 or fabG2 or fabG3 or fabG4 or Rv2766c | -
HADA10 | D-3-hydroxy-C36-acyl-ACP => H2O + trans-delta-2-enoyl-C36-acyl-ACP | cytoplasm | - | hadA and hadB and hadC | -
INHA10 | H+ + NADH + trans-delta-2-enoyl-C36-acyl-ACP => NAD+ + C36-acyl-ACP | cytoplasm | - | inhA | -
KASB1 | Malonyl-[acyl-carrier protein] + Octadecanoyl-[acyl-carrier protein] => CO2 + Acyl-carrier protein + beta-keto-C20-acyl-ACP | cytoplasm | - | kasB and kasA | -
FABG2 | H+ + NADPH + beta-keto-C20-acyl-ACP => NADP+ + D-3-hydroxy-C20-acyl-ACP | cytoplasm | - | fabG1 or fabG2 or fabG3 or fabG4 or Rv2766c | -
HADA2 | D-3-hydroxy-C20-acyl-ACP => H2O + trans-delta-2-enoyl-C20-acyl-ACP | cytoplasm | - | hadA and hadB and hadC | -
INHA2 | H+ + NADH + trans-delta-2-enoyl-C20-acyl-ACP => NAD+ + eicosanoyl-ACP | cytoplasm | - | inhA | -
KASB2 | Malonyl-[acyl-carrier protein] + eicosanoyl-ACP => CO2 + Acyl-carrier protein + beta-keto-C22-acyl-ACP | cytoplasm | - | kasB and kasA | -
FABG3 | H+ + NADPH + beta-keto-C22-acyl-ACP => NADP+ + D-3-hydroxy-C22-acyl-ACP | cytoplasm | - | fabG1 or fabG2 or fabG3 or fabG4 or Rv2766c | -
HADA3 | D-3-hydroxy-C22-acyl-ACP => H2O + trans-delta-2-enoyl-C22-acyl-ACP | cytoplasm | - | hadA and hadB and hadC | -
INHA3 | H+ + NADH + trans-delta-2-enoyl-C22-acyl-ACP => NAD+ + docosanoyl-ACP | cytoplasm | - | inhA | -
KASB3 | Malonyl-[acyl-carrier protein] + docosanoyl-ACP => CO2 + Acyl-carrier protein + beta-keto-C24-acyl-ACP | cytoplasm | - | kasB and kasA | -
FABG4 | H+ + NADPH + beta-keto-C24-acyl-ACP => NADP+ + D-3-hydroxy-C24-acyl-ACP | cytoplasm | - | fabG1 or fabG2 or fabG3 or fabG4 or Rv2766c | -
HADA4 | D-3-hydroxy-C24-acyl-ACP => H2O + trans-delta-2-enoyl-C24-acyl-ACP | cytoplasm | - | hadA and hadB and hadC | -
INHA4 | H+ + NADH + trans-delta-2-enoyl-C24-acyl-ACP => NAD+ + tetracosanoyl-ACP | cytoplasm | - | inhA | -
KASB4 | Malonyl-[acyl-carrier protein] + tetracosanoyl-ACP => CO2 + Acyl-carrier protein + beta-keto-C26-acyl-ACP | cytoplasm | - | kasB and kasA | -
FABG5 | H+ + NADPH + beta-keto-C26-acyl-ACP => NADP+ + D-3-hydroxy-C26-acyl-ACP | cytoplasm | - | fabG1 or fabG2 or fabG3 or fabG4 or Rv2766c | -
HADA5 | D-3-hydroxy-C26-acyl-ACP => H2O + trans-delta-2-enoyl-C26-acyl-ACP | cytoplasm | - | hadA and hadB and hadC | -
INHA5 | H+ + NADH + trans-delta-2-enoyl-C26-acyl-ACP => NAD+ + hexacosanoyl-ACP | cytoplasm | - | inhA | -
KASB5 | Malonyl-[acyl-carrier protein] + hexacosanoyl-ACP => CO2 + Acyl-carrier protein + beta-keto-C28-acyl-ACP | cytoplasm | - | kasB and kasA | -
FABG6 | H+ + NADPH + beta-keto-C28-acyl-ACP => NADP+ + D-3-hydroxy-C28-acyl-ACP | cytoplasm | - | fabG1 or fabG2 or fabG3 or fabG4 or Rv2766c | -
HADA6 | D-3-hydroxy-C28-acyl-ACP => H2O + trans-delta-2-enoyl-C28-acyl-ACP | cytoplasm | - | hadA and hadB and hadC | -
INHA6 | H+ + NADH + trans-delta-2-enoyl-C28-acyl-ACP => NAD+ + octacosanoyl-ACP | cytoplasm | - | inhA | -
KASB6 | Malonyl-[acyl-carrier protein] + octacosanoyl-ACP => CO2 + Acyl-carrier protein + beta-keto-C30-acyl-ACP | cytoplasm | - | kasB and kasA | -
FABG7 | H+ + NADPH + beta-keto-C30-acyl-ACP => NADP+ + D-3-hydroxy-C30-acyl-ACP | cytoplasm | - | fabG1 or fabG2 or fabG3 or fabG4 or Rv2766c | -
HADA7 | D-3-hydroxy-C30-acyl-ACP => H2O + trans-delta-2-enoyl-C30-acyl-ACP | cytoplasm | - | hadA and hadB and hadC | -
INHA7 | H+ + NADH + trans-delta-2-enoyl-C30-acyl-ACP => NAD+ + C30-acyl-ACP | cytoplasm | - | inhA | -
KASB7 | Malonyl-[acyl-carrier protein] + C30-acyl-ACP => CO2 + Acyl-carrier protein + beta-keto-C32-acyl-ACP | cytoplasm | - | kasB and kasA | -
FABG8 | H+ + NADPH + beta-keto-C32-acyl-ACP => NADP+ + D-3-hydroxy-C32-acyl-ACP | cytoplasm | - | fabG1 or fabG2 or fabG3 or fabG4 or Rv2766c | -
HADA8 | D-3-hydroxy-C32-acyl-ACP => H2O + trans-delta-2-enoyl-C32-acyl-ACP | cytoplasm | - | hadA and hadB and hadC | -
INHA8 | H+ + NADH + trans-delta-2-enoyl-C32-acyl-ACP => NAD+ + C32-acyl-ACP | cytoplasm | - | inhA | -
KASB8 | Malonyl-[acyl-carrier protein] + C32-acyl-ACP => CO2 + Acyl-carrier protein + beta-keto-C34-acyl-ACP | cytoplasm | - | kasB and kasA | -
FABG9 | H+ + NADPH + beta-keto-C34-acyl-ACP => NADP+ + D-3-hydroxy-C34-acyl-ACP | cytoplasm | - | fabG1 or fabG2 or fabG3 or fabG4 or Rv2766c | -
HADA9 | D-3-hydroxy-C34-acyl-ACP => H2O + trans-delta-2-enoyl-C34-acyl-ACP | cytoplasm | - | hadA and hadB and hadC | -
INHA9 | H+ + NADH + trans-delta-2-enoyl-C34-acyl-ACP => NAD+ + C34-acyl-ACP | cytoplasm | - | inhA | -
FABH | Palmitoyl-CoA + Malonyl-[acyl-carrier protein] => CoA + CO2 + beta-keto-C18-acyl-ACP | cytoplasm | - | fabH | -
FABG1 | H+ + NADPH + beta-keto-C18-acyl-ACP => NADP+ + D-3-hydroxy-C18-acyl-ACP | cytoplasm | - | fabG1 or fabG2 or fabG3 or fabG4 or Rv2766c | -
HADA1 | D-3-hydroxy-C18-acyl-ACP => H2O + trans-delta-2-enoyl-C18-acyl-ACP | cytoplasm | - | hadA and hadB and hadC | -
INHA1 | H+ + NADH + trans-delta-2-enoyl-C18-acyl-ACP => NAD+ + Octadecanoyl-[acyl-carrier protein] | cytoplasm | - | inhA | -
TMMYCO | alpha,alpha-Trehalose 6-phosphate + C78-alpha-mycolate-PP => D-Mannosyl-1-phosphoundecaprenol + cytoplasmic_trehalosemonomycolate-P | cytoplasm | - | Rv1288 or Rv0519c or Rv0774c | -
MNXR90564 | H2O + cytoplasmic_trehalosemonomycolate-P => Orthophosphate + alpha,alpha-Trehalose 6-mycolate | cytoplasm | 3.1.3.12 | Rv3400 or otsB1 | -
R07248 | 2 alpha,alpha-Trehalose 6-mycolate => alpha,alpha-Trehalose + alpha,alpha-Trehalose 6,6-bismycolate | cytoplasm | 2.3.1.122 | fbpA and fbpB and fbpC and fbpD | -
FAS5 | Malonyl-CoA + C2-acyl-ACP-FAS => CoA + malonyl-C2-acyl-ACP-FAS | cytoplasm | - | fas | -
FAS6 | malonyl-C2-acyl-ACP-FAS => CO2 + beta-keto-C4-acyl-ACP-FAS | cytoplasm | - | fas | -
FAS7 | H+ + NADPH + beta-keto-C4-acyl-ACP-FAS => NADP+ + D-3-hydroxy-C4-acyl-ACP-FAS | cytoplasm | - | fas | -
FAS8 | D-3-hydroxy-C4-acyl-ACP-FAS => H2O + trans-delta-2-enoyl-C4-acyl-ACP-FAS | cytoplasm | - | fas | -
FAS9 | H+ + NADH + trans-delta-2-enoyl-C4-acyl-ACP-FAS => NAD+ + C4-acyl-ACP-FAS | cytoplasm | - | fas | -
FAS10 | Malonyl-CoA + C4-acyl-ACP-FAS => CoA + malonyl-C4-acyl-ACP-FAS | cytoplasm | - | fas | -
FAS11 | malonyl-C4-acyl-ACP-FAS => CO2 + beta-keto-C6-acyl-ACP-FAS | cytoplasm | - | fas | -
FAS12 | H+ + NADPH + beta-keto-C6-acyl-ACP-FAS => NADP+ + D-3-hydroxy-C6-acyl-ACP-FAS | cytoplasm | - | fas | -
FAS13 | D-3-hydroxy-C6-acyl-ACP-FAS => H2O + trans-delta-2-enoyl-C6-acyl-ACP-FAS | cytoplasm | - | fas | -
FAS14 | H+ + NADH + trans-delta-2-enoyl-C6-acyl-ACP-FAS => NAD+ + C6-acyl-ACP-FAS | cytoplasm | - | fas | -
FAS15 | Malonyl-CoA + C6-acyl-ACP-FAS => CoA + malonyl-C6-acyl-ACP-FAS | cytoplasm | - | fas | -
FAS16 | malonyl-C6-acyl-ACP-FAS => CO2 + beta-keto-C8-acyl-ACP-FAS | cytoplasm | - | fas | -
FAS17 | H+ + NADPH + beta-keto-C8-acyl-ACP-FAS => NADP+ + D-3-hydroxy-C8-acyl-ACP-FAS | cytoplasm | - | fas | -
FAS18 | D-3-hydroxy-C8-acyl-ACP-FAS => H2O + trans-delta-2-enoyl-C8-acyl-ACP-FAS | cytoplasm | - | fas | -
FAS19 | H+ + NADH + trans-delta-2-enoyl-C8-acyl-ACP-FAS => NAD+ + C8-acyl-ACP-FAS | cytoplasm | - | fas | -
FAS20 | Malonyl-CoA + C8-acyl-ACP-FAS => CoA + malonyl-C8-acyl-ACP-FAS | cytoplasm | - | fas | -
FAS21 | malonyl-C8-acyl-ACP-FAS => CO2 + beta-keto-C10-acyl-ACP-FAS | cytoplasm | - | fas | -
FAS22 | H+ + NADPH + beta-keto-C10-acyl-ACP-FAS => NADP+ + D-3-hydroxy-C10-acyl-ACP-FAS | cytoplasm | - | fas | -
FAS23 | D-3-hydroxy-C10-acyl-ACP-FAS => H2O + trans-delta-2-enoyl-C10-acyl-ACP-FAS | cytoplasm | - | fas | -
FAS24 | H+ + NADH + trans-delta-2-enoyl-C10-acyl-ACP-FAS => NAD+ + C10-acyl-ACP-FAS | cytoplasm | - | fas | -
FAS25 | Malonyl-CoA + C10-acyl-ACP-FAS => CoA + malonyl-C10-acyl-ACP-FAS | cytoplasm | - | fas | -
FAS26 | malonyl-C10-acyl-ACP-FAS => CO2 + beta-keto-C12-acyl-ACP-FAS | cytoplasm | - | fas | -
FAS27 | H+ + NADPH + beta-keto-C12-acyl-ACP-FAS => NADP+ + D-3-hydroxy-C12-acyl-ACP-FAS | cytoplasm | - | fas | -
FAS28 | D-3-hydroxy-C12-acyl-ACP-FAS => H2O + trans-delta-2-enoyl-C12-acyl-ACP-FAS | cytoplasm | - | fas | -
FAS29 | H+ + NADH + trans-delta-2-enoyl-C12-acyl-ACP-FAS => NAD+ + C12-acyl-ACP-FAS | cytoplasm | - | fas | -
FAS30 | Malonyl-CoA + C12-acyl-ACP-FAS => CoA + malonyl-C12-acyl-ACP-FAS | cytoplasm | - | fas | -
FAS31 | malonyl-C12-acyl-ACP-FAS => CO2 + beta-keto-C14-acyl-ACP-FAS | cytoplasm | - | fas | -
FAS32 | H+ + NADPH + beta-keto-C14-acyl-ACP-FAS => NADP+ + D-3-hydroxy-C14-acyl-ACP-FAS | cytoplasm | - | fas | -
FAS33 | D-3-hydroxy-C14-acyl-ACP-FAS => H2O + trans-delta-2-enoyl-C14-acyl-ACP-FAS | cytoplasm | - | fas | -
FAS34 | H+ + NADH + trans-delta-2-enoyl-C14-acyl-ACP-FAS => NAD+ + C14-acyl-ACP-FAS | cytoplasm | - | fas | -
FAS35 | Malonyl-CoA + C14-acyl-ACP-FAS => CoA + malonyl-C14-acyl-ACP-FAS | cytoplasm | - | fas | -
FAS36 | malonyl-C14-acyl-ACP-FAS => CO2 + beta-keto-C16-acyl-ACP-FAS | cytoplasm | - | fas | -
FAS37 | H+ + NADPH + beta-keto-C16-acyl-ACP-FAS => NADP+ + D-3-hydroxy-C16-acyl-ACP-FAS | cytoplasm | - | fas | -
FAS38 | D-3-hydroxy-C16-acyl-ACP-FAS => H2O + trans-delta-2-enoyl-C16-acyl-ACP-FAS | cytoplasm | - | fas | -
FAS39 | H+ + NADH + trans-delta-2-enoyl-C16-acyl-ACP-FAS => NAD+ + C16-acyl-ACP-FAS | cytoplasm | - | fas | -
FAS40 | Malonyl-CoA + C16-acyl-ACP-FAS => CoA + malonyl-C16-acyl-ACP-FAS | cytoplasm | - | fas | -
FAS41 | malonyl-C16-acyl-ACP-FAS => CO2 + beta-keto-C18-acyl-ACP-FAS | cytoplasm | - | fas | -
FAS42 | H+ + NADPH + beta-keto-C18-acyl-ACP-FAS => NADP+ + D-3-hydroxy-C18-acyl-ACP-FAS | cytoplasm | - | fas | -
FAS43 | D-3-hydroxy-C18-acyl-ACP-FAS => H2O + trans-delta-2-enoyl-C18-acyl-ACP-FAS | cytoplasm | - | fas | -
FAS44 | H+ + NADH + trans-delta-2-enoyl-C18-acyl-ACP-FAS => NAD+ + C18-acyl-ACP-FAS | cytoplasm | - | fas | -
FAS45 | Malonyl-CoA + C18-acyl-ACP-FAS => CoA + malonyl-C18-acyl-ACP-FAS | cytoplasm | - | fas | -
FAS46 | malonyl-C18-acyl-ACP-FAS => CO2 + beta-keto-C20-acyl-ACP-FAS | cytoplasm | - | fas | -
FAS47 | H+ + NADPH + beta-keto-C20-acyl-ACP-FAS => NADP+ + D-3-hydroxy-C20-acyl-ACP-FAS | cytoplasm | - | fas | -
FAS48 | D-3-hydroxy-C20-acyl-ACP-FAS => H2O + trans-delta-2-enoyl-C20-acyl-ACP-FAS | cytoplasm | - | fas | -
FAS49 | H+ + NADH + trans-delta-2-enoyl-C20-acyl-ACP-FAS => NAD+ + C20-acyl-ACP-FAS | cytoplasm | - | fas | -
FAS68 | CoA + C20-acyl-ACP-FAS => Acyl carrier protein fatty acid synthase complex + Eicosanoyl-CoA | cytoplasm | - | fas | -
FAS4 | Acetyl-CoA + Acyl carrier protein fatty acid synthase complex => CoA + C2-acyl-ACP-FAS | cytoplasm | - | fas | -
FAS50 | Malonyl-CoA + C20-acyl-ACP-FAS => CoA + malonyl-C20-acyl-ACP-FAS | cytoplasm | - | fas | -
FAS51 | malonyl-C20-acyl-ACP-FAS => CO2 + beta-keto-C22-acyl-ACP-FAS | cytoplasm | - | fas | -
FAS52 | H+ + NADPH + beta-keto-C22-acyl-ACP-FAS => NADP+ + D-3-hydroxy-C22-acyl-ACP-FAS | cytoplasm | - | fas | -
FAS53 | D-3-hydroxy-C22-acyl-ACP-FAS => H2O + trans-delta-2-enoyl-C22-acyl-ACP-FAS | cytoplasm | - | fas | -
FAS54 | H+ + NADH + trans-delta-2-enoyl-C22-acyl-ACP-FAS => NAD+ + C22-acyl-ACP-FAS | cytoplasm | - | fas | -
FAS67 | CoA + C22-acyl-ACP-FAS => Acyl carrier protein fatty acid synthase complex + Docosanoyl-CoA | cytoplasm | - | fas | -
FAS55 | Malonyl-CoA + C22-acyl-ACP-FAS => CoA + malonyl-C22-acyl-ACP-FAS | cytoplasm | - | fas | -
FAS56 | malonyl-C22-acyl-ACP-FAS => CO2 + beta-keto-C24-acyl-ACP-FAS | cytoplasm | - | fas | -
FAS57 | H+ + NADPH + beta-keto-C24-acyl-ACP-FAS => NADP+ + D-3-hydroxy-C24-acyl-ACP-FAS | cytoplasm | - | fas | -
FAS58 | D-3-hydroxy-C24-acyl-ACP-FAS => H2O + trans-delta-2-enoyl-C24-acyl-ACP-FAS | cytoplasm | - | fas | -
FAS59 | H+ + NADH + trans-delta-2-enoyl-C24-acyl-ACP-FAS => NAD+ + C24-acyl-ACP-FAS | cytoplasm | - | fas | -
FAS66 | CoA + C24-acyl-ACP-FAS => Acyl carrier protein fatty acid synthase complex + Tetracosanoyl-CoA | cytoplasm | - | fas | -
FAS60 | Malonyl-CoA + C24-acyl-ACP-FAS => CoA + malonyl-C24-acyl-ACP-FAS | cytoplasm | - | fas | -
FAS61 | malonyl-C24-acyl-ACP-FAS => CO2 + beta-keto-C26-acyl-ACP-FAS | cytoplasm | - | fas | -
FAS62 | H+ + NADPH + beta-keto-C26-acyl-ACP-FAS => NADP+ + D-3-hydroxy-C26-acyl-ACP-FAS | cytoplasm | - | fas | -
FAS63 | D-3-hydroxy-C26-acyl-ACP-FAS => H2O + trans-delta-2-enoyl-C26-acyl-ACP-FAS | cytoplasm | - | fas | -
FAS64 | H+ + NADH + trans-delta-2-enoyl-C26-acyl-ACP-FAS => NAD+ + C26-acyl-ACP-FAS | cytoplasm | - | fas | -
FAS65 | CoA + C26-acyl-ACP-FAS => hexacosanoyl-CoA + Acyl carrier protein fatty acid synthase complex | cytoplasm | - | fas | -
ACCD4 | CO2 + hexacosanoyl-CoA => 2-carboxyl-C26-acyl-CoA | cytoplasm | - | accD4 and accD5 and accA3 | -
FAS69 | CoA + C18-acyl-ACP-FAS => Acyl carrier protein fatty acid synthase complex + Stearoyl-CoA | cytoplasm | - | fas | -
FAS70 | CoA + C16-acyl-ACP-FAS => Palmitoyl-CoA + Acyl carrier protein fatty acid synthase complex | cytoplasm | - | fas | -
ACCD3 | Acetyl-CoA + [Acetyl-CoA:carbon-dioxide ligase (ADP-forming)]-CO2 => apo-[acetyl-CoA:carbon-dioxide ligase (ADP-forming)] + Malonyl-CoA | cytoplasm | - | accD3 | -
BIRA | ATP + H2O + apo-[acetyl-CoA:carbon-dioxide ligase (ADP-forming)] => Diphosphate + AMP + [Acetyl-CoA:carbon-dioxide ligase (ADP-forming)] | cytoplasm | - | birA | -
ACCA3 | ATP + HCO3- + H+ + [Acetyl-CoA:carbon-dioxide ligase (ADP-forming)] => ADP + Orthophosphate + [Acetyl-CoA:carbon-dioxide ligase (ADP-forming)]-CO2 | cytoplasm | - | accA3 | -

Genes: inhA, fas, accD4, accD5, accA3, accD3, mmaA2, cmaA2, desA1, desA2, desA3, kasB, kasA, pcaA, Rv3400, otsB1, fabD, fabG1, fabG2, fabG3, fabG4, Rv2766c, pks13, fadD32, birA, hadA, hadB, hadC, ppm1, fbpA, fbpB, fbpC, fbpD, Rv3802c, mmaA4, Rv1288, Rv0519c, Rv0774c, mmaA3, fabH

Subsystem: Mycolic acid pathway